# Metabolic pathways - Bifidobacterium animalis subsp. lactis B420 (part 3 of 4)
KEGG pathway blw01100
Organism: Bifidobacterium animalis subsp. lactis B420 (Prokaryotes > Bacteria > Actinomycetota > Bifidobacterium)
Derived from the reference map by orthology, which does not show that the pathway is active here.

[Guanine ribonucleotide degradation, GMP => Urate (module M00959, partly present)]
2. Guanosine <=> Guanine. Guanosine + Orthophosphate <=> Guanine + alpha-D-Ribose 1-phosphate (R02147, EC 2.4.2.1). Catalysed by purine-nucleoside/S-methyl-5'-thioadenosine phosphorylase / adenosine deaminase: W7Y_0334.
3. Guanine <=> Xanthine. Reaction R01676. No gene is listed for this step.
4. Xanthine <=> Urate. Reaction R02103 or R02107. No gene is listed for this step.

[GDP-Man biosynthesis, Fru-6P => GDP-Man (module M01000, partly present)]
1. D-Fructose 6-phosphate <=> D-Mannose 6-phosphate. D-Mannose 6-phosphate <=> D-Fructose 6-phosphate (R00772, EC 5.3.1.8). Catalysed by mannose-6-phosphate isomerase: W7Y_0452.
2. D-Mannose 6-phosphate <=> D-Mannose 1-phosphate. Reaction R01818. No gene is listed for this step.
3. D-Mannose 1-phosphate <=> GDP-mannose. GTP + D-Mannose 1-phosphate <=> Diphosphate + GDP-mannose (R00885, EC 2.7.7.13). Catalysed by mannose-1-phosphate guanylyltransferase: W7Y_0290.

[Further reactions]
* Propanoyl-CoA <=> (S)-Methylmalonyl-CoA. ATP + Propanoyl-CoA + HCO3- <=> ADP + Orthophosphate + (S)-Methylmalonyl-CoA (R01859, EC 6.4.1.3). Catalysed by propionyl-CoA carboxylase beta subunit: W7Y_0317; acetyl-CoA/propionyl-CoA/long-chain acyl-CoA carboxylase, biotin carboxylase, biotin carboxyl carrier protein: W7Y_0139, W7Y_0316.
* Acetaldehyde <=> Acetyl-CoA. Acetaldehyde + CoA + NAD+ <=> Acetyl-CoA + NADH + H+ (R00228, EC 1.2.1.10). Catalysed by acetaldehyde dehydrogenase / alcohol dehydrogenase: W7Y_0380.
* Phosphoenolpyruvate <=> Oxaloacetate. Orthophosphate + Oxaloacetate <=> H2O + Phosphoenolpyruvate + CO2 (R00345, EC 4.1.1.31). Catalysed by phosphoenolpyruvate carboxylase: W7Y_0068.
* 2-Oxoglutarate <=> L-Glutamate. L-Glutamate + NADP+ + H2O <=> 2-Oxoglutarate + Ammonia + NADPH + H+ (R00248, EC 1.4.1.13, 1.4.1.4). Catalysed by glutamate dehydrogenase (NADP+): W7Y_0010; glutamate synthase (NADPH) large chain: W7Y_0894; glutamate synthase (NADPH) small chain: W7Y_0893.
* 7,8-Dihydroneopterin <=> 6-(Hydroxymethyl)-7,8-dihydropterin. 7,8-Dihydroneopterin <=> Glycolaldehyde + 6-(Hydroxymethyl)-7,8-dihydropterin (R03504, EC 4.1.2.25). Catalysed by dihydroneopterin aldolase / 2-amino-4-hydroxy-6-hydroxymethyldihydropteridine diphosphokinase: W7Y_0502.
* 6-(Hydroxymethyl)-7,8-dihydropterin <=> 6-Hydroxymethyl-7,8-dihydropterin diphosphate. ATP + 6-(Hydroxymethyl)-7,8-dihydropterin <=> AMP + 6-Hydroxymethyl-7,8-dihydropterin diphosphate (R03503, EC 2.7.6.3). Catalysed by dihydroneopterin aldolase / 2-amino-4-hydroxy-6-hydroxymethyldihydropteridine diphosphokinase: W7Y_0502.
* Dihydropteroate <=> Dihydrofolate. ATP + Dihydropteroate + L-Glutamate <=> ADP + Orthophosphate + Dihydrofolate (R02237, EC 6.3.2.12, 6.3.2.17). Catalysed by dihydrofolate synthase / folylpolyglutamate synthase: W7Y_1171.
* Dihydrofolate <=> Tetrahydrofolate. Tetrahydrofolate + NAD+ <=> Dihydrofolate + NADH + H+ (R00936, EC 1.5.1.3). Catalysed by dihydrofolate reductase: W7Y_0461.
* Dihydrofolate <=> Tetrahydrofolate. Tetrahydrofolate + NADP+ <=> Dihydrofolate + NADPH + H+ (R00939, EC 1.5.1.3). Catalysed by dihydrofolate reductase: W7Y_0461.
* 5'-Methylthioadenosine <=> 5-Methylthio-D-ribose. 5'-Methylthioadenosine + H2O <=> Adenine + 5-Methylthio-D-ribose (R01401, EC 3.2.2.9). Catalysed by adenosylhomocysteine nucleosidase: W7Y_0342.
* 5'-Methylthioadenosine <=> S-Methyl-5-thio-D-ribose 1-phosphate. 5'-Methylthioadenosine + Orthophosphate <=> Adenine + S-Methyl-5-thio-D-ribose 1-phosphate (R01402, EC 2.4.2.28). Catalysed by purine-nucleoside/S-methyl-5'-thioadenosine phosphorylase / adenosine deaminase: W7Y_0334.
* Dolichyl phosphate D-mannose + [Protein]-L-serine <=> (Man)1 (Ser/Thr)1. Dolichyl phosphate D-mannose + [Protein]-L-serine <=> Dolichyl phosphate + G13027 (R07620, EC 2.4.1.109). Catalysed by dolichyl-phosphate-mannose-protein mannosyltransferase: W7Y_1541.
* L-Glutamate <=> L-Glutamyl-tRNA(Glu). tRNA(Glu) + L-Glutamate + ATP <=> L-Glutamyl-tRNA(Glu) + Diphosphate + AMP (R05578, EC 6.1.1.17). Catalysed by glutamyl-tRNA synthetase: W7Y_0232.
* 2-Phosphoglycolate <=> Glycolate. 2-Phosphoglycolate + H2O <=> Glycolate + Orthophosphate (R01334, EC 3.1.3.18). Catalysed by phosphoglycolate phosphatase: W7Y_0805.
* Glycine <=> Ammonia. Glycine + Tetrahydrofolate + NAD+ <=> 5,10-Methylenetetrahydrofolate + Ammonia + CO2 + NADH + H+ (R01221, EC 1.4.1.27). Catalysed by dihydrolipoyl dehydrogenase: W7Y_0704; glycine cleavage system H protein: W7Y_1368.
* Riboflavin <=> FMN. ATP + Riboflavin <=> ADP + FMN (R00549, EC 2.7.1.26). Catalysed by riboflavin kinase / FMN adenylyltransferase: W7Y_0419.
* FMN <=> FAD. ATP + FMN <=> Diphosphate + FAD (R00161, EC 2.7.7.2). Catalysed by riboflavin kinase / FMN adenylyltransferase: W7Y_0419.
* 4-Amino-5-hydroxymethyl-2-methylpyrimidine diphosphate + 2-(2-Carboxy-4-methylthiazol-5-yl)ethyl phosphate <=> Thiamin monophosphate. 4-Amino-5-hydroxymethyl-2-methylpyrimidine diphosphate + 2-(2-Carboxy-4-methylthiazol-5-yl)ethyl phosphate <=> Thiamin monophosphate + Diphosphate + CO2 (R10712, EC 2.5.1.3). Catalysed by hydroxymethylpyrimidine kinase / phosphomethylpyrimidine kinase / thiamine-phosphate diphosphorylase: W7Y_1241.
* 1,4-Dihydroxy-2-naphthoate + all-trans-Polyprenyl diphosphate <=> Demethylmenaquinol. all-trans-Polyprenyl diphosphate + 1,4-Dihydroxy-2-naphthoate <=> Demethylmenaquinol + Diphosphate + CO2 (R10757, EC 2.5.1.74). Catalysed by 1,4-dihydroxy-2-naphthoate polyprenyltransferase: W7Y_0447.
* D-Xylulose <=> D-Xylulose 5-phosphate. ATP + D-Xylulose <=> ADP + D-Xylulose 5-phosphate (R01639, EC 2.7.1.17). Catalysed by xylulokinase: W7Y_0523.
* Nicotinate D-ribonucleotide <=> Deamino-NAD+. ATP + Nicotinate D-ribonucleotide <=> Diphosphate + Deamino-NAD+ (R03005, EC 2.7.7.18). Catalysed by nicotinate-nucleotide adenylyltransferase: W7Y_0744.
* Deamino-NAD+ <=> NAD+. ATP + Deamino-NAD+ + L-Glutamine + H2O <=> AMP + Diphosphate + NAD+ + L-Glutamate (R00257, EC 6.3.5.1). Catalysed by NAD+ synthase (glutamine-hydrolysing): W7Y_1086, W7Y_1577.
* (Z)-But-2-ene-1,2,3-tricarboxylate <=> (2S,3R)-3-Hydroxybutane-1,2,3-tricarboxylate. (2S,3R)-3-Hydroxybutane-1,2,3-tricarboxylate <=> (Z)-But-2-ene-1,2,3-tricarboxylate + H2O (R04425, EC 4.2.1.99). Catalysed by aconitate hydratase A / 2-methylisocitrate dehydratase: W7Y_1135.
* L-Leucine <=> 4-Methyl-2-oxopentanoate. L-Leucine + 2-Oxoglutarate <=> 4-Methyl-2-oxopentanoate + L-Glutamate (R01090, EC 2.6.1.42). Catalysed by branched-chain amino acid aminotransferase: W7Y_0899.
* Oxaloacetate <=> L-Aspartate. L-Aspartate + 2-Oxoglutarate <=> Oxaloacetate + L-Glutamate (R00355, EC 2.6.1.1). Catalysed by aspartate aminotransferase: W7Y_0307; aspartate aminotransferase: W7Y_0254.
* Pyruvate <=> L-Alanine. L-Alanine + 2-Oxoglutarate <=> Pyruvate + L-Glutamate (R00258, EC 2.6.1.2). Catalysed by alanine-synthesizing transaminase: W7Y_0849.
* Indoleglycerol phosphate <=> Indole. Indoleglycerol phosphate <=> Indole + D-Glyceraldehyde 3-phosphate (R02340, EC 4.2.1.20). Catalysed by tryptophan synthase alpha chain: W7Y_0792; tryptophan synthase beta chain: W7Y_0791.
* 2-Dehydropantoate <=> (R)-Pantoate. (R)-Pantoate + NADP+ <=> 2-Dehydropantoate + NADPH + H+ (R02472, EC 1.1.1.169). Catalysed by 2-dehydropantoate 2-reductase: W7Y_1279.
* 5,10-Methylenetetrahydrofolate <=> 5-Methyltetrahydrofolate. 5-Methyltetrahydrofolate + NAD+ <=> 5,10-Methylenetetrahydrofolate + NADH + H+ (R07168, EC 1.5.1.54). Catalysed by methylenetetrahydrofolate reductase (NADH): W7Y_0885.
* 2-Oxo-3-hydroxy-4-phosphobutanoate <=> O-Phospho-4-hydroxy-L-threonine. O-Phospho-4-hydroxy-L-threonine + 2-Oxoglutarate <=> 2-Oxo-3-hydroxy-4-phosphobutanoate + L-Glutamate (R05085, EC 2.6.1.52). Catalysed by phosphoserine aminotransferase: W7Y_0455.
* Thiamine <=> Thiamin diphosphate. ATP + Thiamine <=> AMP + Thiamin diphosphate (R00619, EC 2.7.6.2). Catalysed by thiamine pyrophosphokinase: W7Y_1162.
* L-Threonine <=> 2-Oxobutanoate. L-Threonine <=> 2-Oxobutanoate + Ammonia (R00996, EC 4.3.1.19). Catalysed by threonine dehydratase: W7Y_1586.
* Ammonia <=> L-Glutamine. ATP + L-Glutamate + Ammonia <=> ADP + Orthophosphate + L-Glutamine (R00253, EC 6.3.1.2). Catalysed by glutamine synthetase: W7Y_0702, W7Y_1222.
* Very-long-chain acyl-CoA <=> Very-long-chain alpha-carboxyacyl-CoA. ATP + Very-long-chain acyl-CoA + HCO3- <=> ADP + Orthophosphate + Very-long-chain alpha-carboxyacyl-CoA (R13256, EC 6.4.1.-). Catalysed by acetyl-CoA/propionyl-CoA/long-chain acyl-CoA carboxylase, biotin carboxylase, biotin carboxyl carrier protein: W7Y_0139, W7Y_0316.
* Chorismate <=> Anthranilate. Chorismate + Ammonia <=> Anthranilate + Pyruvate + H2O (R00985, EC 4.1.3.27). Catalysed by anthranilate synthase component I: W7Y_0787.
* Chorismate <=> Anthranilate. Chorismate + L-Glutamine <=> Anthranilate + Pyruvate + L-Glutamate (R00986, EC 4.1.3.27). Catalysed by anthranilate synthase component I: W7Y_0787.
* Anthranilate <=> N-(5-Phospho-D-ribosyl)anthranilate. N-(5-Phospho-D-ribosyl)anthranilate + Diphosphate <=> Anthranilate + 5-Phospho-alpha-D-ribose 1-diphosphate (R01073, EC 2.4.2.18). Catalysed by anthranilate phosphoribosyltransferase: W7Y_1110.
* N-(5-Phospho-D-ribosyl)anthranilate <=> 1-(2-Carboxyphenylamino)-1-deoxy-D-ribulose 5-phosphate (R03509, EC 5.3.1.24). Catalysed by phosphoribosyl isomerase A: W7Y_1224.
* Indoleglycerol phosphate <=> L-Tryptophan. L-Serine + Indoleglycerol phosphate <=> L-Tryptophan + D-Glyceraldehyde 3-phosphate + H2O (R02722, EC 4.2.1.20). Catalysed by tryptophan synthase alpha chain: W7Y_0792; tryptophan synthase beta chain: W7Y_0791.
* O-Phospho-L-homoserine <=> L-Threonine. O-Phospho-L-homoserine + H2O <=> L-Threonine + Orthophosphate (R01466, EC 4.2.3.1). Catalysed by threonine synthase: W7Y_0741.
* L-Ribulose 5-phosphate <=> D-Xylulose 5-phosphate (R05850, EC 5.1.3.4). Catalysed by L-ribulose-5-phosphate 4-epimerase: W7Y_0065.
* L-Serine <=> Pyruvate. L-Serine <=> Pyruvate + Ammonia (R00220, EC 4.3.1.17, 4.3.1.19). Catalysed by L-serine dehydratase: W7Y_1012; threonine dehydratase: W7Y_1586.
* L-Glutamate + L-Cysteine <=> gamma-L-Glutamyl-L-cysteine. ATP + L-Glutamate + L-Cysteine <=> ADP + Orthophosphate + gamma-L-Glutamyl-L-cysteine (R00894, EC 6.3.2.2). Catalysed by glutamate---cysteine ligase: W7Y_1314.
* gamma-L-Glutamyl-S-(hercyn-2-yl)-L-cysteine S-oxide <=> S-(Hercyn-2-yl)-L-cysteine S-oxide. gamma-L-Glutamyl-S-(hercyn-2-yl)-L-cysteine S-oxide + H2O <=> S-(Hercyn-2-yl)-L-cysteine S-oxide + L-Glutamate (R11021, EC 3.5.1.118). Catalysed by gamma-glutamyl hercynylcysteine S-oxide hydrolase: W7Y_1529.
* 1D-myo-Inositol 3-phosphate <=> myo-Inositol. 1D-myo-Inositol 3-phosphate + H2O <=> myo-Inositol + Orthophosphate (R01187, EC 3.1.3.25). Catalysed by myo-inositol-1(or 4)-monophosphatase: W7Y_0643.
* Dihydrolipoylprotein <=> Lipoylprotein. Dihydrolipoylprotein + NAD+ <=> Lipoylprotein + NADH + H+ (R03815, EC 1.8.1.4). Catalysed by dihydrolipoyl dehydrogenase: W7Y_0704.
* 1-Acyl-sn-glycerol 3-phosphate <=> Phosphatidate. Phosphatidate + CoA <=> 1-Acyl-sn-glycerol 3-phosphate + Acyl-CoA (R02241, EC 2.3.1.51). Catalysed by 1-acyl-sn-glycerol-3-phosphate acyltransferase: W7Y_1108.
* (S)-1-Pyrroline-5-carboxylate <=> L-Proline. L-Proline + NAD+ <=> (S)-1-Pyrroline-5-carboxylate + NADH + H+ (R01248, EC 1.5.1.2). Catalysed by pyrroline-5-carboxylate reductase: W7Y_1056.
* Phosphatidate <=> CDP-diacylglycerol. CTP + Phosphatidate <=> Diphosphate + CDP-diacylglycerol (R01799, EC 2.7.7.41). Catalysed by phosphatidate cytidylyltransferase: W7Y_0780.
* L-Arogenate <=> L-Phenylalanine. L-Arogenate <=> L-Phenylalanine + H2O + CO2 (R00691, EC 4.2.1.51). Catalysed by chorismate mutase / prephenate dehydratase: W7Y_1152.
* UDP-alpha-D-galactose <=> UDP-alpha-D-galactofuranose (R00505, EC 5.4.99.9). Catalysed by UDP-galactopyranose mutase: W7Y_1503.
* Hexadecanoic acid <=> Palmitoyl-CoA. ATP + Hexadecanoic acid + CoA <=> AMP + Palmitoyl-CoA + Diphosphate (R01280, EC 6.2.1.3). Catalysed by long-chain-fatty-acid---CoA ligase: W7Y_0682, W7Y_0774, W7Y_0905, W7Y_1405.
* D-Ribose 5-phosphate <=> 5-Phospho-alpha-D-ribose 1-diphosphate. ATP + D-Ribose 5-phosphate <=> AMP + 5-Phospho-alpha-D-ribose 1-diphosphate (R01049, EC 2.7.6.1). Catalysed by ribose-phosphate pyrophosphokinase: W7Y_0745, W7Y_1495.
* D-Ribose 5-phosphate + D-Glyceraldehyde 3-phosphate + L-Glutamine <=> Pyridoxal phosphate. D-Ribose 5-phosphate + D-Glyceraldehyde 3-phosphate + L-Glutamine <=> Pyridoxal phosphate + L-Glutamate + 3 H2O + Orthophosphate (R10089, EC 4.3.3.6). Catalysed by pyridoxal 5'-phosphate synthase pdxS subunit: W7Y_1399; pyridoxal 5'-phosphate synthase pdxT subunit: W7Y_1400.
* 2-Oxoadipate <=> Glutaryl-CoA. 2-Oxoadipate + CoA + NAD+ <=> Glutaryl-CoA + CO2 + NADH + H+ (R01933, EC 1.2.1.-). Catalysed by dihydrolipoyl dehydrogenase: W7Y_0704.
* Malonyl-[acyl-carrier protein] + Hexadecanoyl-[acp] <=> 3-Oxostearoyl-[acp]. Hexadecanoyl-[acp] + Malonyl-[acyl-carrier protein] <=> 3-Oxostearoyl-[acp] + Acyl-carrier protein + CO2 (R07762, EC 2.3.1.-). Catalysed by fatty acid synthase, bacteria type: W7Y_0318.
* 3-Oxostearoyl-[acp] <=> (3R)-3-Hydroxyoctadecanoyl-[acyl-carrier protein]. 3-Oxostearoyl-[acp] + NADPH + H+ <=> (3R)-3-Hydroxyoctadecanoyl-[acyl-carrier protein] + NADP+ (R07763, EC 2.3.1.-). Catalysed by fatty acid synthase, bacteria type: W7Y_0318.
* (3R)-3-Hydroxyoctadecanoyl-[acyl-carrier protein] <=> (2E)-Octadecenoyl-[acp]. (3R)-3-Hydroxyoctadecanoyl-[acyl-carrier protein] <=> (2E)-Octadecenoyl-[acp] + H2O (R07764, EC 2.3.1.-). Catalysed by fatty acid synthase, bacteria type: W7Y_0318.
* (2E)-Octadecenoyl-[acp] <=> Octadecanoyl-[acyl-carrier protein]. (2E)-Octadecenoyl-[acp] + NADH + H+ <=> Octadecanoyl-[acyl-carrier protein] + NAD+ (R07765, EC 2.3.1.-). Catalysed by fatty acid synthase, bacteria type: W7Y_0318.
* Octanoic acid <=> [Lipoyl-carrier protein E2]-N6-octanoyl-L-lysine. ATP + Octanoic acid + Lipoyl-carrier protein E2 <=> [Lipoyl-carrier protein E2]-N6-octanoyl-L-lysine + AMP + Diphosphate (R12429, EC 6.3.1.20). Catalysed by lipoate---protein ligase: W7Y_1362.
* CoA <=> Acyl-carrier protein. CoA + Apo-[acyl-carrier protein] <=> Adenosine 3',5'-bisphosphate + Acyl-carrier protein (R01625, EC 2.7.8.7). Catalysed by holo-[acyl-carrier protein] synthase: W7Y_0319.
* Hexadecanoyl-[acp] <=> Palmitoyl-CoA. Hexadecanoyl-[acp] + CoA <=> Palmitoyl-CoA + Acyl-carrier protein (R10700, EC 2.3.1.-). Catalysed by fatty acid synthase, bacteria type: W7Y_0318.
* Propanoyl-CoA <=> Propanoyl phosphate. Propanoyl-CoA + Orthophosphate <=> Propanoyl phosphate + CoA (R00921, EC 2.3.1.8). Catalysed by phosphate acetyltransferase: W7Y_0973.
* Fumarate <=> L-Aspartate. L-Aspartate <=> Fumarate + Ammonia (R00490, EC 4.3.1.1). Catalysed by aspartate ammonia-lyase: W7Y_1035.
* L-Glutamate <=> L-Glutamine. L-Glutamine + H2O <=> L-Glutamate + Ammonia (R00256, EC 6.3.5.5). Catalysed by carbamoyl-phosphate synthase large subunit: W7Y_0630; carbamoyl-phosphate synthase small subunit: W7Y_0629.
* L-Glutamate <=> D-Glutamate (R00260, EC 5.1.1.3). Catalysed by glutamate racemase: W7Y_1267.
* 2-Oxoglutarate <=> L-Glutamate. 2 L-Glutamate + NADP+ <=> L-Glutamine + 2-Oxoglutarate + NADPH + H+ (R00114, EC 1.4.1.13). Catalysed by glutamate synthase (NADPH) large chain: W7Y_0894; glutamate synthase (NADPH) small chain: W7Y_0893.
* (4R)-4-Hydroxy-2-oxoglutarate <=> L-erythro-4-Hydroxyglutamate. L-erythro-4-Hydroxyglutamate + 2-Oxoglutarate <=> (4R)-4-Hydroxy-2-oxoglutarate + L-Glutamate (R05052, EC 2.6.1.1). Catalysed by aspartate aminotransferase: W7Y_0307; aspartate aminotransferase: W7Y_0254.
* Pyridoxine <=> Pyridoxine phosphate. ATP + Pyridoxine <=> ADP + Pyridoxine phosphate (R01909, EC 2.7.1.35). Catalysed by pyridoxine kinase: W7Y_1065.
* Glycine <=> L-Threonine. L-Threonine <=> Glycine + Acetaldehyde (R00751, EC 4.1.2.48). Catalysed by threonine aldolase: W7Y_0618.
* Pyruvate <=> Acetyl-CoA. Pyruvate + CoA + NAD+ <=> Acetyl-CoA + CO2 + NADH + H+ (R00209, EC 1.2.1.104). Catalysed by dihydrolipoyl dehydrogenase: W7Y_0704.
* Pyruvate <=> Acetyl-CoA. Acetyl-CoA + Formate <=> CoA + Pyruvate (R00212, EC 2.3.1.54). Catalysed by formate C-acetyltransferase: W7Y_1084.
* Pyruvate <=> (S)-Lactate. (S)-Lactate + NAD+ <=> Pyruvate + NADH + H+ (R00703, EC 1.1.1.27). Catalysed by L-lactate dehydrogenase: W7Y_0322, W7Y_1218.
* Pyruvate <=> L-Cysteine. L-Cysteine + H2O <=> Hydrogen sulfide + Pyruvate + Ammonia (R00782, EC 4.4.1.13). Catalysed by cysteine-S-conjugate beta-lyase: W7Y_0435; cysteine-S-conjugate beta-lyase: W7Y_0952, W7Y_1074.
* L-Cystine <=> Thiocysteine. L-Cystine + H2O <=> Pyruvate + Ammonia + Thiocysteine (R02408, EC 4.4.1.13). Catalysed by cysteine-S-conjugate beta-lyase: W7Y_0435; cysteine-S-conjugate beta-lyase: W7Y_0952, W7Y_1074.
* L-Cysteate <=> 3-Sulfopyruvate. L-Cysteate + 2-Oxoglutarate <=> 3-Sulfopyruvate + L-Glutamate (R02433, EC 2.6.1.1). Catalysed by aspartate aminotransferase: W7Y_0307; aspartate aminotransferase: W7Y_0254.
* D-Alanine <=> D-Alanyl-D-alanine. ATP + 2 D-Alanine <=> ADP + Orthophosphate + D-Alanyl-D-alanine (R01150, EC 6.3.2.4). Catalysed by D-alanine-D-alanine ligase: W7Y_0247.
* 3-Sulfinylpyruvate <=> 3-Sulfino-L-alanine. 3-Sulfino-L-alanine + 2-Oxoglutarate <=> 3-Sulfinylpyruvate + L-Glutamate (R02619, EC 2.6.1.1). Catalysed by aspartate aminotransferase: W7Y_0307; aspartate aminotransferase: W7Y_0254.
* Mercaptopyruvate <=> L-Cysteine. L-Cysteine + 2-Oxoglutarate <=> Mercaptopyruvate + Glutamate (R00896, EC 2.6.1.1). Catalysed by aspartate aminotransferase: W7Y_0307; aspartate aminotransferase: W7Y_0254.
* Phosphoenolpyruvate <=> Pyruvate. Nucleoside triphosphate + Pyruvate <=> NDP + Phosphoenolpyruvate (R02320, EC 2.7.1.40). Catalysed by pyruvate kinase: W7Y_0985.
* 2-Oxoglutarate <=> Succinyl-CoA. 2-Oxoglutarate + CoA + NAD+ <=> Succinyl-CoA + CO2 + NADH + H+ (R08549, EC 1.2.1.105). Catalysed by dihydrolipoyl dehydrogenase: W7Y_0704.
* D-Glutamate <=> 5-Oxo-D-proline. D-Glutamate <=> 5-Oxo-D-proline + H2O (R01583, EC 4.2.1.48). Catalysed by D-glutamate cyclase: W7Y_0140.
* Mandelonitrile <=> Prunasin. Prunasin + H2O <=> Mandelonitrile + D-Glucose (R02558, EC 3.2.1.21). Catalysed by beta-glucosidase: W7Y_0045, W7Y_1546; beta-glucosidase: W7Y_0149.
* Prunasin <=> Amygdalin. Prunasin + D-Glucose <=> Amygdalin + H2O (R02985, EC 3.2.1.21). Catalysed by beta-glucosidase: W7Y_0045, W7Y_1546; beta-glucosidase: W7Y_0149.
* Quercetin <=> Isoquercitrin. Isoquercitrin + H2O <=> Quercetin + beta-D-Glucose (R13065, EC 3.2.1.21). Catalysed by beta-glucosidase: W7Y_0045, W7Y_1546; beta-glucosidase: W7Y_0149.
* Itaconate <=> Itaconyl-CoA. ATP + Itaconate + CoA <=> ADP + Orthophosphate + Itaconyl-CoA (R02404, EC 6.2.1.5). Catalysed by succinyl-CoA synthetase alpha subunit: W7Y_0818; succinyl-CoA synthetase beta subunit: W7Y_0819.
* GTP <=> Guanosine 3'-diphosphate 5'-triphosphate. ATP + GTP <=> AMP + Guanosine 3'-diphosphate 5'-triphosphate (R00429, EC 2.7.6.5). Catalysed by GTP diphosphokinase / guanosine-3',5'-bis(diphosphate) 3'-diphosphatase: W7Y_1092; GTP pyrophosphokinase: W7Y_1122.
* Guanosine 3'-diphosphate 5'-triphosphate <=> Guanosine 3',5'-bis(diphosphate). Guanosine 3'-diphosphate 5'-triphosphate + H2O <=> Guanosine 3',5'-bis(diphosphate) + Orthophosphate (R03409, EC 3.6.1.11, 3.6.1.40). Catalysed by exopolyphosphatase / guanosine-5'-triphosphate,3'-diphosphate pyrophosphatase: W7Y_1015.
* Guanosine 3',5'-bis(diphosphate) <=> GDP. Guanosine 3',5'-bis(diphosphate) + H2O <=> GDP + Diphosphate (R00336, EC 3.1.7.2). Catalysed by GTP diphosphokinase / guanosine-3',5'-bis(diphosphate) 3'-diphosphatase: W7Y_1092.
* GDP <=> GTP. GTP + Pyruvate <=> GDP + Phosphoenolpyruvate (R00430, EC 2.7.1.40). Catalysed by pyruvate kinase: W7Y_0985.
* Guanine <=> GMP. GMP + Diphosphate <=> Guanine + 5-Phospho-alpha-D-ribose 1-diphosphate (R01229, EC 2.4.2.22, 2.4.2.8). Catalysed by hypoxanthine phosphoribosyltransferase: W7Y_0500; xanthine phosphoribosyltransferase: W7Y_0948.
* Xanthine <=> Xanthosine 5'-phosphate. Xanthosine 5'-phosphate + Diphosphate <=> Xanthine + 5-Phospho-alpha-D-ribose 1-diphosphate (R02142, EC 2.4.2.22, 2.4.2.8). Catalysed by hypoxanthine phosphoribosyltransferase: W7Y_0500; xanthine phosphoribosyltransferase: W7Y_0948.
* Xanthosine 5'-phosphate <=> Xanthosine. Xanthosine 5'-phosphate + H2O <=> Xanthosine + Orthophosphate (R02719, EC 3.1.3.5). Catalysed by 5'-nucleotidase: W7Y_0468.
* dGTP <=> dGMP. dGTP + H2O <=> dGMP + Diphosphate (R01855, EC 3.6.1.-). Catalysed by XTP/dITP diphosphohydrolase: W7Y_0285.
* Deoxyguanosine <=> dGMP. dGMP + H2O <=> Deoxyguanosine + Orthophosphate (R01968, EC 3.1.3.5). Catalysed by 5'-nucleotidase: W7Y_0468.
* GTP <=> dGTP. GTP + Formate <=> dGTP + CO2 + H2O (R11633, EC 1.1.98.6). Catalysed by ribonucleoside-triphosphate reductase (formate): W7Y_1320.
* Dihydrofolate <=> Folate. Dihydrofolate + NAD+ <=> Folate + NADH + H+ (R02235, EC 1.5.1.3). Catalysed by dihydrofolate reductase: W7Y_0461.
* Folate <=> Tetrahydrofolate. Tetrahydrofolate + 2 NAD+ <=> Folate + 2 NADH + 2 H+ (R00937, EC 1.5.1.3). Catalysed by dihydrofolate reductase: W7Y_0461.
* Folinic acid <=> 5,10-Methenyltetrahydrofolate. ATP + Folinic acid + H+ <=> ADP + Orthophosphate + 5,10-Methenyltetrahydrofolate (R02301, EC 6.3.3.2). Catalysed by 5-formyltetrahydrofolate cyclo-ligase: W7Y_0358.
* Tetrahydrofolate <=> 10-Formyltetrahydrofolate. L-Methionyl-tRNA + 10-Formyltetrahydrofolate <=> Tetrahydrofolate + N-Formylmethionyl-tRNA (R03940, EC 2.1.2.9). Catalysed by methionyl-tRNA formyltransferase: W7Y_0638.
* Folate <=> Tetrahydrofolate. Tetrahydrofolate + 2 NADP+ <=> Folate + 2 NADPH + 2 H+ (R00940, EC 1.5.1.3). Catalysed by dihydrofolate reductase: W7Y_0461.
* Dihydrofolate <=> Folate. Dihydrofolate + NADP+ <=> Folate + NADPH + H+ (R02236, EC 1.5.1.3). Catalysed by dihydrofolate reductase: W7Y_0461.
* L-Methionine <=> Methanethiol. O-Acetyl-L-homoserine + Methanethiol <=> L-Methionine + Acetate (R00651, EC 2.5.1.49). Catalysed by O-acetylhomoserine (thiol)-lyase: W7Y_0436, W7Y_0507, W7Y_1064.
* Adenosine <=> Adenine. Adenosine + Orthophosphate <=> Adenine + alpha-D-Ribose 1-phosphate (R01561, EC 2.4.2.1). Catalysed by purine-nucleoside/S-methyl-5'-thioadenosine phosphorylase / adenosine deaminase: W7Y_0334.
* AMP <=> Adenine. AMP + Diphosphate <=> Adenine + 5-Phospho-alpha-D-ribose 1-diphosphate (R00190, EC 2.4.2.7). Catalysed by adenine phosphoribosyltransferase: W7Y_0820.
* dATP <=> dADP. dATP + Pyruvate <=> dADP + Phosphoenolpyruvate (R01138, EC 2.7.1.40). Catalysed by pyruvate kinase: W7Y_0985.
* dADP <=> dAMP. ATP + dAMP <=> ADP + dADP (R01547, EC 2.7.4.3). Catalysed by adenylate kinase: W7Y_0405.
* dAMP <=> Deoxyadenosine. dAMP + H2O <=> Deoxyadenosine + Orthophosphate (R02088, EC 3.1.3.5). Catalysed by 5'-nucleotidase: W7Y_0468.
* ATP <=> dATP. ATP + Formate <=> dATP + CO2 + H2O (R11634, EC 1.1.98.6). Catalysed by ribonucleoside-triphosphate reductase (formate): W7Y_1320.
* 1-(5'-Phosphoribosyl)-5-amino-4-imidazolecarboxamide <=> 5-Amino-4-imidazolecarboxyamide. 1-(5'-Phosphoribosyl)-5-amino-4-imidazolecarboxamide + Diphosphate <=> 5-Amino-4-imidazolecarboxyamide + 5-Phospho-alpha-D-ribose 1-diphosphate (R04378, EC 2.4.2.7). Catalysed by adenine phosphoribosyltransferase: W7Y_0820.
* Inosine <=> Hypoxanthine. Inosine + H2O <=> Hypoxanthine + D-Ribose (R01770, EC 3.2.2.2). Catalysed by inosine/uridine nucleosidase: W7Y_1436.
* Hypoxanthine <=> Adenine. Adenine + H2O <=> Hypoxanthine + Ammonia (R01244, EC 3.5.4.2). Catalysed by adenine deaminase: W7Y_0961.
* IMP <=> Hypoxanthine. IMP + Diphosphate <=> Hypoxanthine + 5-Phospho-alpha-D-ribose 1-diphosphate (R01132, EC 2.4.2.8). Catalysed by hypoxanthine phosphoribosyltransferase: W7Y_0500.
* Dimethylallyl diphosphate <=> tRNA containing 6-isopentenyladenosine. Dimethylallyl diphosphate + tRNA adenine <=> Diphosphate + tRNA containing 6-isopentenyladenosine (R01122, EC 2.5.1.75). Catalysed by tRNA dimethylallyltransferase: W7Y_1120.
* 3-Methyl-2-oxobutanoic acid <=> L-Valine. L-Valine + Pyruvate <=> 3-Methyl-2-oxobutanoic acid + L-Alanine (R01215, EC 2.6.1.66). Catalysed by alanine-synthesizing transaminase: W7Y_0849.
* 2-Oxobutanoate <=> Propanoyl-CoA. 2-Oxobutanoate + CoA <=> Propanoyl-CoA + Formate (R06987, EC 2.3.1.54). Catalysed by formate C-acetyltransferase: W7Y_1084.
* alpha-D-Glucose <=> D-Fructose (R00878, EC 5.3.1.5). Catalysed by xylose isomerase: W7Y_0513.
* D-Fructose <=> D-Fructose 6-phosphate. ATP + D-Fructose <=> ADP + D-Fructose 6-phosphate (R00760, EC 2.7.1.4). Catalysed by fructokinase: W7Y_1178.
* D-Fructose 1-phosphate <=> Glycerone phosphate. D-Fructose 1-phosphate <=> Glycerone phosphate + D-Glyceraldehyde (R02568, EC 4.1.2.13). Catalysed by fructose-bisphosphate aldolase, class II: W7Y_0126.
* alpha-D-Glucose <=> beta-D-Glucose (R01602, EC 5.1.3.3). Catalysed by aldose 1-epimerase: W7Y_1166.
* beta-D-Glucose <=> beta-D-Glucose 6-phosphate. Polyphosphate + beta-D-Glucose <=> Polyphosphate + beta-D-Glucose 6-phosphate (R02187, EC 2.7.1.63). Catalysed by polyphosphate glucokinase: W7Y_0694.
* alpha-D-Glucose <=> Dextrin. Dextrin + H2O <=> D-Glucose + Dextrin (R01791, EC 3.2.1.10). Catalysed by oligo-1,6-glucosidase: W7Y_1587.
* CTP <=> CMP. CTP + H2O <=> CMP + Diphosphate (R00515, EC 3.6.1.-). Catalysed by nucleoside triphosphate pyrophosphatase: maf (W7Y_1406).
* CMP <=> Cytidine. CMP + H2O <=> Cytidine + Orthophosphate (R00511, EC 3.1.3.5). Catalysed by 5'-nucleotidase: W7Y_0468.
* Uridine <=> Uracil. Uridine + H2O <=> Uracil + D-Ribose (R01080, EC 3.2.2.3). Catalysed by inosine/uridine nucleosidase: W7Y_1436.
* dCTP <=> dUTP. dCTP + H2O <=> dUTP + Ammonia (R02325, EC 3.5.4.13). Catalysed by dCTP deaminase: W7Y_1599.
* dUDP <=> dUMP. ATP + dUMP <=> ADP + dUDP (R02098, EC 2.7.4.9). Catalysed by dTMP kinase: W7Y_0218.
* dUTP <=> UTP. UTP + Formate <=> dUTP + CO2 + H2O (R11635, EC 1.1.98.6). Catalysed by ribonucleoside-triphosphate reductase (formate): W7Y_1320.
* CTP <=> dCTP. CTP + Formate <=> dCTP + CO2 + H2O (R11636, EC 1.1.98.6). Catalysed by ribonucleoside-triphosphate reductase (formate): W7Y_1320.
* L-Serine <=> Dehydroalanine. L-Serine <=> Dehydroalanine + H2O (R00590, EC 4.3.1.17). Catalysed by L-serine dehydratase: W7Y_1012.
* L-Serine <=> L-Cysteine. L-Serine + Hydrogen sulfide <=> L-Cysteine + H2O (R00891, EC 4.2.1.22). Catalysed by cystathionine beta-synthase: W7Y_0566.
* Chitobiose <=> N-Acetyl-D-glucosamine. Chitobiose + H2O <=> 2 N-Acetyl-D-glucosamine (R00022, EC 3.2.1.52). Catalysed by beta-N-acetylhexosaminidase: W7Y_1026.
* Hydroxyproline <=> L-1-Pyrroline-3-hydroxy-5-carboxylate. Hydroxyproline + NAD+ <=> L-1-Pyrroline-3-hydroxy-5-carboxylate + NADH + H+ (R03291, EC 1.5.1.2). Catalysed by pyrroline-5-carboxylate reductase: W7Y_1056.
* Hydroxyproline <=> L-1-Pyrroline-3-hydroxy-5-carboxylate. Hydroxyproline + NADP+ <=> L-1-Pyrroline-3-hydroxy-5-carboxylate + NADPH + H+ (R03293, EC 1.5.1.2). Catalysed by pyrroline-5-carboxylate reductase: W7Y_1056.
* alpha-D-Ribose 1-phosphate <=> D-Ribose 5-phosphate (R01057, EC 5.4.2.2). Catalysed by phosphoglucomutase: W7Y_0427.
* UMP <=> UTP. UTP + H2O <=> UMP + Diphosphate (R00662, EC 3.6.1.-). Catalysed by nucleoside triphosphate pyrophosphatase: maf.
* UMP <=> Uridine. UMP + H2O <=> Uridine + Orthophosphate (R00963, EC 3.1.3.5). Catalysed by 5'-nucleotidase: W7Y_0468.
* UMP <=> Uracil. UMP + Diphosphate <=> Uracil + 5-Phospho-alpha-D-ribose 1-diphosphate (R00966, EC 2.4.2.9). Catalysed by uracil phosphoribosyltransferase: W7Y_0196.
* Thiamin diphosphate <=> Thiamin triphosphate. Thiamin diphosphate + ADP <=> Thiamin triphosphate + AMP (R11319, EC 2.7.4.3). Catalysed by adenylate kinase: W7Y_0405.
* Inositol 1-phosphate <=> myo-Inositol. Inositol 1-phosphate + H2O <=> myo-Inositol + Orthophosphate (R01185, EC 3.1.3.25). Catalysed by myo-inositol-1(or 4)-monophosphatase: W7Y_0643.
* 1-Phosphatidyl-D-myo-inositol <=> Phosphatidyl-myo-inositol monomannoside. GDP-D-mannose + 1-Phosphatidyl-D-myo-inositol <=> GDP + Phosphatidyl-myo-inositol monomannoside (R12038, EC 2.4.1.345). Catalysed by phosphatidyl-myo-inositol alpha-mannosyltransferase: W7Y_0826, W7Y_1102.
* Phosphatidyl-myo-inositol monomannoside <=> Triacylated phosphatidyl-myo-inositol monomannoside. Acyl-CoA + Phosphatidyl-myo-inositol monomannoside <=> CoA + Triacylated phosphatidyl-myo-inositol monomannoside (R12039, EC 2.3.1.265). Catalysed by phosphatidylinositol dimannoside acyltransferase: W7Y_0827.
* Phosphatidyl-myo-inositol dimannoside <=> Triacylated phosphatidyl-myo-inositol dimannoside. Acyl-CoA + Phosphatidyl-myo-inositol dimannoside <=> CoA + Triacylated phosphatidyl-myo-inositol dimannoside (R12042, EC 2.3.1.265). Catalysed by phosphatidylinositol dimannoside acyltransferase: W7Y_0827.
